Betaproteobacteria_bacterium (AuReMe/HoloInteract): 2-oxoglutarate decarboxylation to succinyl-CoA
Organism: Betaproteobacteria bacterium
3 reactions and 5 genes.

- 2-oxoglutarate + a [2-oxoglutarate dehydrogenase E2 protein] N6-lipoyl-L-lysine + H+ -> a [2-oxoglutarate dehydrogenase E2 protein] N6-S-succinyldihydrolipoyl-L-lysine + CO2 in the cytosol. 2-oxoglutarate dehydrogenase E1 component, encoded by IPN24_01895.
- CoA + a [2-oxoglutarate dehydrogenase E2 protein] N6-S-succinyldihydrolipoyl-L-lysine -> succinyl-CoA + a [2-oxoglutarate dehydrogenase E2 protein] N6-dihydrolipoyl-L-lysine in the cytosol. 2-oxoglutarate dehydrogenase complex dihydrolipoyllysine-residue succinyltransferase, encoded by IPN24_01900.
- a [2-oxoglutarate dehydrogenase E2 protein] N6-dihydrolipoyl-L-lysine + NAD+ -> a [2-oxoglutarate dehydrogenase E2 protein] N6-lipoyl-L-lysine + NADH + H+ in the cytosol. dihydrolipoyl dehydrogenase, encoded by (IPN24_01905) or (IPN24_04165) or (IPN24_06750).

Genes: IPN24_01895, IPN24_01905, IPN24_04165, IPN24_06750, IPN24_01900